Cysteine and methionine metabolism - Shigella flexneri 8401 (serotype 5b)
KEGG pathway sfv00270
Organism: Shigella flexneri 8401 (serotype 5b) (Prokaryotes > Bacteria > Enterobacteria > Shigella)
The steps and any description are KEGG's general ones. This genome's genes are matched to them by orthology.
Class: Metabolism > Amino acid metabolism

Methionine biosynthesis, aspartate => homoserine => methionine (module M00017, complete in this genome)
1. L-Aspartate => 4-Phospho-L-aspartate. ATP + L-Aspartate <=> ADP + 4-Phospho-L-aspartate (R00480, EC 2.7.2.4). Catalysed by aspartate kinase: lysC (SFV_4189); bifunctional aspartokinase / homoserine dehydrogenase 1: thrA (SFV_0001); bifunctional aspartokinase / homoserine dehydrogenase 2: metL (SFV_4010).
2. 4-Phospho-L-aspartate => L-Aspartate 4-semialdehyde. L-Aspartate 4-semialdehyde + Orthophosphate + NADP+ <=> 4-Phospho-L-aspartate + NADPH + H+ (R02291, EC 1.2.1.11). Catalysed by aspartate-semialdehyde dehydrogenase: asd (SFV_3442).
3. L-Aspartate 4-semialdehyde <=> L-Homoserine. L-Homoserine + NAD+ <=> L-Aspartate 4-semialdehyde + NADH + H+ (R01773, EC 1.1.1.3). Catalysed by bifunctional aspartokinase / homoserine dehydrogenase 1: thrA; bifunctional aspartokinase / homoserine dehydrogenase 2: metL. Alternatively: L-Homoserine + NADP+ <=> L-Aspartate 4-semialdehyde + NADPH + H+ (R01775, EC 1.1.1.3). Catalysed by bifunctional aspartokinase / homoserine dehydrogenase 1: thrA; bifunctional aspartokinase / homoserine dehydrogenase 2: metL.
4. L-Homoserine <=> O-Succinyl-L-homoserine. Succinyl-CoA + L-Homoserine <=> CoA + O-Succinyl-L-homoserine (R01777, EC 2.3.1.46). Catalysed by homoserine O-succinyltransferase/O-acetyltransferase: metA (SFV_4084).
5. O-Succinyl-L-homoserine => L-Cystathionine. O-Succinyl-L-homoserine + L-Cysteine <=> L-Cystathionine + Succinate (R03260, EC 2.5.1.48). Catalysed by cystathionine gamma-synthase: metB (SFV_4009).
6. From the product of step 3: L-Homoserine => O-Phospho-L-homoserine. ATP + L-Homoserine <=> ADP + O-Phospho-L-homoserine (R01771, EC 2.7.1.39). Catalysed by homoserine kinase: thrB (SFV_0002).
7. O-Phospho-L-homoserine => L-Cystathionine. Reaction R13363. No gene is listed for this step.
8. L-Cystathionine => L-Homocysteine. L-Cystathionine + H2O <=> L-Homocysteine + Ammonia + Pyruvate (R01286, EC 4.4.1.13). Catalysed by cysteine-S-conjugate beta-lyase: metC (SFV_3058); cysteine-S-conjugate beta-lyase: malY (SFV_1639).
9. L-Homocysteine => L-Methionine. 5-Methyltetrahydrofolate + L-Homocysteine <=> Tetrahydrofolate + L-Methionine (R00946, EC 2.1.1.13). Catalysed by 5-methyltetrahydrofolate--homocysteine methyltransferase: metH (SFV_4090). Alternatively: 5-Methyltetrahydropteroyltri-L-glutamate + L-Homocysteine <=> Tetrahydropteroyltri-L-glutamate + L-Methionine (R04405, EC 2.1.1.14). Catalysed by 5-methyltetrahydropteroyltriglutamate--homocysteine methyltransferase: metE (SFV_3669).

Cysteine biosynthesis, serine => cysteine (module M00021, complete in this genome)
1. L-Serine <=> O-Acetyl-L-serine. L-Serine + Acetyl-CoA <=> O-Acetyl-L-serine + CoA (R00586, EC 2.3.1.30). Catalysed by serine O-acetyltransferase: cysE (SFV_3924).
2. O-Acetyl-L-serine + Hydrogen sulfide => L-Cysteine. O-Acetyl-L-serine + Hydrogen sulfide <=> L-Cysteine + Acetate (R00897, EC 2.5.1.47). Catalysed by cysteine synthase: cysK (SFV_2466).

Cysteine biosynthesis, methionine => cysteine (module M00609, partly present)
1. L-Methionine => S-Adenosyl-L-methionine. Orthophosphate + Diphosphate + S-Adenosyl-L-methionine <=> ATP + L-Methionine + H2O (R00177, EC 2.5.1.6). Catalysed by S-adenosylmethionine synthetase: metK (SFV_2996).
2. S-Adenosyl-L-methionine => S-Adenosyl-L-homocysteine. Reaction R10404. No gene is listed for this step.
3. S-Adenosyl-L-homocysteine => S-Ribosyl-L-homocysteine. S-Adenosyl-L-homocysteine + H2O <=> S-Ribosyl-L-homocysteine + Adenine (R00194, EC 3.2.2.9). Catalysed by adenosylhomocysteine nucleosidase: pfs (SFV_0144).
4. S-Ribosyl-L-homocysteine => L-Homocysteine. S-Ribosyl-L-homocysteine <=> (S)-4,5-Dihydroxypentane-2,3-dione + L-Homocysteine (R01291, EC 4.4.1.21). Catalysed by S-ribosylhomocysteine lyase: ygaG (SFV_2817).
5. L-Homocysteine => L-Cystathionine. Reaction R10305. No gene is listed for this step.
6. L-Cystathionine <=> L-Cysteine. Reaction R01001. No gene is listed for this step.

Further reactions
* S-Adenosyl-L-methionine => S-Adenosylmethioninamine. S-Adenosyl-L-methionine + H+ <=> S-Adenosylmethioninamine + CO2 (R00178, EC 4.1.1.50). Catalysed by S-adenosylmethionine decarboxylase: speD (SFV_0111).
* S-Adenosylmethioninamine => 5'-Methylthioadenosine. S-Adenosylmethioninamine + Putrescine <=> 5'-Methylthioadenosine + Spermidine (R01920, EC 2.5.1.16). Catalysed by spermidine synthase: speE (SFV_0112).
* 5'-Methylthioadenosine => 5-Methylthio-D-ribose. 5'-Methylthioadenosine + H2O <=> Adenine + 5-Methylthio-D-ribose (R01401, EC 3.2.2.9). Catalysed by adenosylhomocysteine nucleosidase: pfs.
* 5'-Methylthioadenosine => S-Methyl-5-thio-D-ribose 1-phosphate. 5'-Methylthioadenosine + Orthophosphate <=> Adenine + S-Methyl-5-thio-D-ribose 1-phosphate (R01402, EC 2.4.2.28). Catalysed by purine-nucleoside/S-methyl-5'-thioadenosine phosphorylase / adenosine deaminase: yfiH (SFV_2659).
* 4-Methylthio-2-oxobutanoic acid => L-Methionine. 4-Methylthio-2-oxobutanoic acid + L-Glutamate <=> L-Methionine + 2-Oxoglutarate (R07396, EC 2.6.1.57). Catalysed by aromatic-amino-acid transaminase: tyrB (SFV_4159).
* S-Adenosyl-L-methionine => S-Adenosyl-L-homocysteine. S-Adenosyl-L-methionine + DNA cytosine <=> S-Adenosyl-L-homocysteine + 5-Methylcytosine in DNA (R04858, EC 2.1.1.37). Catalysed by DNA (cytosine-5)-methyltransferase 1: dcm (SFV_2002).
* L-Homoserine => O-Acetyl-L-homoserine. Acetyl-CoA + L-Homoserine <=> CoA + O-Acetyl-L-homoserine (R01776, EC 2.3.1.31). Catalysed by homoserine O-succinyltransferase/O-acetyltransferase: metA.
* O-Acetyl-L-homoserine => L-Homocysteine. O-Acetyl-L-homoserine + Thiosulfate + Thioredoxin + H+ <=> L-Homocysteine + Sulfite + Thioredoxin disulfide + Acetate (R02026). Catalysed by cystathionine gamma-synthase: metB.
* O-Acetyl-L-homoserine => L-Cystathionine. O-Acetyl-L-homoserine + L-Cysteine <=> L-Cystathionine + Acetate (R03217, EC 2.5.1.48). Catalysed by cystathionine gamma-synthase: metB.
* O-Succinyl-L-homoserine => 2-Oxobutanoate. O-Succinyl-L-homoserine + H2O <=> 2-Oxobutanoate + Succinate + Ammonia (R00999, EC 2.5.1.48). Catalysed by cystathionine gamma-synthase: metB.
* 2-Oxobutanoate <=> (S)-2-Aminobutanoate. (S)-2-Aminobutanoate + 2-Oxoglutarate <=> 2-Oxobutanoate + L-Glutamate (R10991, EC 2.6.1.42). Catalysed by branched-chain amino acid aminotransferase: ilvE (SFV_3732).
* (S)-2-Aminobutanoate => gamma-L-Glutamyl-L-2-aminobutyrate. ATP + L-Glutamate + (S)-2-Aminobutanoate <=> ADP + Orthophosphate + gamma-L-Glutamyl-L-2-aminobutyrate (R10993, EC 6.3.2.2). Catalysed by glutamate---cysteine ligase: gshA (SFV_2816).
* O-Succinyl-L-homoserine => L-Homocysteine. O-Succinyl-L-homoserine + Hydrogen sulfide <=> L-Homocysteine + Succinate (R01288, EC 2.5.1.48). Catalysed by cystathionine gamma-synthase: metB.
* L-Cysteine <=> Pyruvate. L-Cysteine + H2O <=> Hydrogen sulfide + Pyruvate + Ammonia (R00782, EC 4.4.1.13). Catalysed by cysteine-S-conjugate beta-lyase: metC; cysteine-S-conjugate beta-lyase: malY.
* 3-Sulfino-L-alanine => 3-Sulfinylpyruvate. 3-Sulfino-L-alanine + 2-Oxoglutarate <=> 3-Sulfinylpyruvate + L-Glutamate (R02619, EC 2.6.1.1). Catalysed by aspartate aminotransferase: aspC (SFV_0930).
* L-Cysteine <=> Mercaptopyruvate. L-Cysteine + 2-Oxoglutarate <=> Mercaptopyruvate + Glutamate (R00896, EC 2.6.1.1). Catalysed by aspartate aminotransferase: aspC.
* L-Cysteate <=> 3-Sulfopyruvate. L-Cysteate + 2-Oxoglutarate <=> 3-Sulfopyruvate + L-Glutamate (R02433, EC 2.6.1.1). Catalysed by aspartate aminotransferase: aspC.
* L-Cysteine <=> D-Cysteine (R00903, EC 5.1.1.10). Catalysed by amino-acid racemase: ygeA (SFV_2918).
* D-Cysteine => Pyruvate. D-Cysteine + H2O <=> Hydrogen sulfide + Ammonia + Pyruvate (R01874, EC 4.4.1.15). Catalysed by D-cysteine desulfhydrase: yedO (SFV_1963).
* L-Cystine => Thiocysteine. L-Cystine + H2O <=> Pyruvate + Ammonia + Thiocysteine (R02408, EC 4.4.1.13). Catalysed by cysteine-S-conjugate beta-lyase: metC; cysteine-S-conjugate beta-lyase: malY.
* L-Serine => Dehydroalanine. L-Serine <=> Dehydroalanine + H2O (R00590, EC 4.3.1.17). Catalysed by L-serine dehydratase: sdaA (SFV_1415), sdaB (SFV_2876), yhaP (SFV_3153).
* O-Phospho-L-serine <=> 3-Phosphonooxypyruvate. O-Phospho-L-serine + 2-Oxoglutarate <=> 3-Phosphonooxypyruvate + L-Glutamate (R04173, EC 2.6.1.52). Catalysed by phosphoserine aminotransferase: serC (SFV_0907).
* 3-Phosphonooxypyruvate <=> 3-Phospho-D-glycerate. 3-Phospho-D-glycerate + NAD+ <=> 3-Phosphonooxypyruvate + NADH + H+ (R01513, EC 1.1.1.95). Catalysed by D-3-phosphoglycerate dehydrogenase / 2-oxoglutarate reductase: serA (SFV_2960).
* O-Phospho-L-serine => L-Cysteine. O-Phospho-L-serine + Hydrogen sulfide <=> L-Cysteine + Orthophosphate (R07274, EC 2.5.1.47). Catalysed by cysteine synthase: cysK.
* O-Acetyl-L-serine => S-Sulfo-L-cysteine. O-Acetyl-L-serine + Thiosulfate <=> S-Sulfo-L-cysteine + Acetate (R03132, EC 2.5.1.144). Catalysed by S-sulfo-L-cysteine synthase (O-acetyl-L-serine-dependent): cysM (SFV_2474).
* L-Methionine S-oxide => L-Methionine. L-Methionine + Thioredoxin disulfide + H2O <=> L-Methionine S-oxide + Thioredoxin (R02025, EC 1.8.4.14). Catalysed by L-methionine (R)-S-oxide reductase: SFV_1397.
* (2R)-3-Sulfolactate <=> 3-Sulfopyruvate. (2R)-3-Sulfolactate + NAD+ <=> 3-Sulfopyruvate + NADH + H+ (R07136, EC 1.1.1.37). Catalysed by malate dehydrogenase: mdh (SFV_3263).

Modules complete in this genome
* Cysteine biosynthesis, serine => cysteine (M00021)
* Methionine biosynthesis, aspartate => homoserine => methionine (M00017)
